Synthesis and degradation of ketone bodies in Kluyvera intermedia
Subsystem of 61648.5 (emmamglass/ProbioticsAndWomensHealth), a genome-scale metabolic model of Kluyvera intermedia. It holds 4 reactions and 4 genes.
The model file names no subsystems; reactions are grouped by the subsystem or pathway that their identifiers have in BiGG, VMH, KEGG or MetaCyc, so a group may be only a fragment of its pathway.
The model names genes by KEGG entries, such as kin:AB182_12015. These are probably homologs, not this organism's own genes.

1. 3-Hydroxybutanoate:Nad+ Oxidoreductase, Glyoxysome, EC 1.1.1.30
   (R)-3-Hydroxybutanoate + NAD <-> NADH + H+ + Acetoacetate  (cytosol)
   Genes: kin:AB182_12015

2. Succinyl-Coa:Acetoacetate Coa-Transferase, EC 2.8.3.5
   Acetoacetate + Succinyl-CoA <-> Succinate + Acetoacetyl-CoA  (cytosol)
   Genes: kin:AB182_12035 or kin:AB182_12040

3. Acetyl-Coa:Acetoacetyl-Coa C-Acetyltransferase (Thioester-Hydrolysing, Carboxymethyl-Forming), EC 2.3.3.10, 4.1.3.5
   H2O + Acetyl-CoA + Acetoacetyl-CoA -> CoA + H+ + HMG-CoA  (cytosol)

4. Hydroxymethylglutaryl Coenzyme A Lyase, EC 4.1.3.4
   HMG-CoA -> Acetoacetate + Acetyl-CoA  (cytosol)
   Genes: sagu:CDO87_23420

Genes: sagu:CDO87_23420, kin:AB182_12035, kin:AB182_12040, kin:AB182_12015